One subsystem of Model Exported from COBRA Toolbox (hongzhonglu/yeast_GEM_multi_omics_analysis), a genome-scale metabolic model of Saccharomyces cerevisiae S288C: 10 reactions and 7 genes.

- H+ + indol-3-ylacetaldehyde + NADH → NAD + tryptophol in the cytoplasm. aldehyde dehydrogenase (tryptophol, NAD), encoded by ADH5 or SFA1 or ADH1.
- H+ + indol-3-ylacetaldehyde + NADH → NAD + tryptophol in the cytoplasm. aldehyde dehydrogenase (tryptophol, NAD), encoded by ADH4 or ADH3.
- formaldehyde + glutathione + NAD → H+ + NADH + S-formylglutathione in the cytoplasm. formaldehyde dehydrogenase, encoded by SFA1.
- 3-(4-hydroxyphenyl)pyruvate + L-glutamate ⇌ 2-oxoglutarate + L-tyrosine in the cytoplasm. tyrosine transaminase, encoded by ARO8.
- 3-(4-hydroxyphenyl)pyruvate + L-glutamate → 2-oxoglutarate + L-tyrosine in the cytoplasm. tyrosine transaminase, encoded by AAT2.
- H2O + O(4)-phospho-L-tyrosine → L-tyrosine + phosphate in the cytoplasm. acid phosphatase / phosphotransferase, no gene assigned.
- 3-(4-hydroxyphenyl)pyruvate + oxygen → carbon dioxide + homogentisate in the cytoplasm. 4-Hydroxyphenylpyruvate:oxygen oxidoreductase (hydroxylating,decarboxylating), no gene assigned.
- oxygen + homogentisate → H+ + 4-maleylacetoacetate in the cytoplasm. Homogentisate:oxygen 1,2-oxidoreductase (decyclizing), no gene assigned.
- 4-maleylacetoacetate → 4-fumarylacetoacetate in the cytoplasm. 4-Maleylacetoacetate cis-trans-isomerase, no gene assigned.
- H2O + 4-fumarylacetoacetate → fumarate + H+ + acetoacetate in the cytoplasm. 4-fumarylacetoacetate fumarylhydrolase, no gene assigned.

Genes: ADH5, SFA1, ADH1, ADH4, ADH3, ARO8, AAT2

Subsystem: Tyrosine metabolism